One subsystem of ijo1366_reduced (dmccloskey/SBaaS), a genome-scale metabolic model of Escherichia coli str. K-12 substr. MG1655: 3 reactions and 7 genes.

1. acetyl-CoA carboxylase, EC 6.4.1.2
   ATP + Bicarbonate + Acetyl-CoA -> Phosphate + ADP + H+ + Malonyl-CoA  (cytoplasm)
   Genes: accA and accD and accB and accC

2. Malonyl-CoA-ACP transacylase, EC 2.3.1.-, 2.3.1.0, 2.3.1.39
   acyl carrier protein + Malonyl-CoA -> Malonyl-[acyl-carrier protein] + Coenzyme A  (cytoplasm)
   Genes: acpP and fabD

3. beta-ketoacyl-ACP synthase (2), EC 2.3.1.180
   Malonyl-[acyl-carrier protein] + H+ + Acetyl-CoA -> CO2 + Acetoacetyl-ACP + Coenzyme A  (cytoplasm)
   Genes: fabH

Genes: accA, accD, accB, accC, fabH, acpP, fabD

Subsystem: Membrane Lipid Metabolism